NT5074 (franciscozorrilla/melanie_screen_GEMs): Valine, leucine and isoleucine degradation
Organism: an organism or community that the file does not name
3 reactions and 5 genes.
The model file names no subsystems; reactions are grouped by the subsystem or pathway that their identifiers have in BiGG, VMH, KEGG or MetaCyc, so a group may be only a fragment of its pathway.

reaction | equation | compartment | EC | gene rule | PMID
OIVD1r: 2-oxoisovalerate dehydrogenase (acylating; 4-methyl-2-oxopentaoate) | 4-Methyl-2-oxopentanoate + Coenzyme A + Nicotinamide adenine dinucleotide → CO2 + Nicotinamide adenine dinucleotide - reduced + Isovaleryl-CoA | cytosol | 1.2.1.25 | NZ_CP050956_1_3189 or NZ_CP050956_1_3230 or (NZ_CP050956_1_1528 and NZ_CP050956_1_3227) or (NZ_CP050956_1_3227 and NZ_CP050956_1_3228) or (NZ_CP050956_1_3227 and NZ_CP050956_1_3228 and NZ_CP050956_1_3230) | -
OIVD2: 2-oxoisovalerate dehydrogenase (acylating; 3-methyl-2-oxobutanoate) | 3-Methyl-2-oxobutanoate + Coenzyme A + Nicotinamide adenine dinucleotide → CO2 + Nicotinamide adenine dinucleotide - reduced + Isobutyryl-CoA | cytosol | 1.2.1.25 | NZ_CP050956_1_3189 or NZ_CP050956_1_3230 or (NZ_CP050956_1_1528 and NZ_CP050956_1_3227) or (NZ_CP050956_1_3227 and NZ_CP050956_1_3228) or (NZ_CP050956_1_3227 and NZ_CP050956_1_3228 and NZ_CP050956_1_3230) | -
OIVD3: 2-oxoisovalerate dehydrogenase (acylating; 3-methyl-2-oxopentanoate) | (S)-3-Methyl-2-oxopentanoate + Coenzyme A + Nicotinamide adenine dinucleotide → CO2 + Nicotinamide adenine dinucleotide - reduced + 2-Methylbutanoyl-CoA | cytosol | 1.2.1.25 | NZ_CP050956_1_3189 or NZ_CP050956_1_3230 or (NZ_CP050956_1_1528 and NZ_CP050956_1_3227) or (NZ_CP050956_1_3227 and NZ_CP050956_1_3228) or (NZ_CP050956_1_3227 and NZ_CP050956_1_3228 and NZ_CP050956_1_3230) | -